One subsystem of Lactobacillus sakei strain LK-145 (Tjmoutinho/Lactobacillus), a genome-scale metabolic model of Latilactobacillus sakei: 11 reactions and 13 genes.
The model file names no subsystems; reactions are grouped by the subsystem or pathway that their identifiers have in BiGG, VMH, KEGG or MetaCyc, so a group may be only a fragment of its pathway.

reaction | equation | compartment | EC | gene rule | PMID
ATP:(R)-glycerate 3-phosphotransferase | ATP + Glycerate <-> ADP + H+ + 3-Phosphoglycerate | cytosol | 2.7.1.31 | 1599__SBML_DOT>SBML_DOT__peg_._1232 | -
L-threonine ammonia-lyase (2-oxobutanoate-forming) | L-Threonine -> NH3 + 2-Oxobutyrate | cytosol | 4.3.1.19 | 1599__SBML_DOT>SBML_DOT__peg_._1364 | -
rxn12191 | NADP + Choline <-> NADPH + H+ + Betaine aldehyde | cytosol | 1.1.1.-, 1.1.1.1 | 1599__SBML_DOT>SBML_DOT__peg_._1013 or 1599__SBML_DOT>SBML_DOT__peg_._1398 or 1599__SBML_DOT>SBML_DOT__peg_._1562 or 1599__SBML_DOT>SBML_DOT__peg_._165 | -
choline dehydrogenase | NAD + Choline <-> NADH + H+ + Betaine aldehyde | cytosol | 1.1.1.1 | 1599__SBML_DOT>SBML_DOT__peg_._1013 or 1599__SBML_DOT>SBML_DOT__peg_._1398 or 1599__SBML_DOT>SBML_DOT__peg_._1562 or 1599__SBML_DOT>SBML_DOT__peg_._165 | -
L-Threonine:NAD+ oxidoreductase | NAD + L-Threonine <-> NADH + H+ + L-2-Amino-acetoacetate | cytosol | 1.1.1.103 | (1599__SBML_DOT>SBML_DOT__peg_._1429 or 1599__SBML_DOT>SBML_DOT__peg_._1430) or (1599__SBML_DOT>SBML_DOT__peg_._1429 or 1599__SBML_DOT>SBML_DOT__peg_._1430) | -
Acetyl-CoA:glycine C-acetyltransferase | Acetyl-CoA + Glycine <-> CoA + L-2-Amino-acetoacetate | cytosol | 2.3.1.29 | 1599__SBML_DOT>SBML_DOT__peg_._1431 | -
Trimethylaminoacetate:L-homosysteine S-methyltransferase | Homocysteine + BET -> L-Methionine + Dimethylglycine | cytosol | 2.1.1.5 | - | -
S-Adenosyl-L-methionine:glycine N-methyltransferase | S-Adenosyl-homocysteine + H+ + Sarcosine -> S-Adenosyl-L-methionine + Glycine | cytosol | 2.1.1.156, 2.1.1.162, 2.1.1.20 | - | -
5,10-Methylenetetrahydrofolate:glycine hydroxymethyltransferase | H2O + Glycine + 5-10-Methylenetetrahydrofolate <-> L-Serine + Tetrahydrofolate | cytosol | 2.1.2.1 | 1599__SBML_DOT>SBML_DOT__peg_._807 | -
L-serine ammonia-lyase | L-Serine -> NH3 + Pyruvate | cytosol | 4.2.1.13, 4.3.1.17, 4.3.1.19 | 1599__SBML_DOT>SBML_DOT__peg_._1626 and 1599__SBML_DOT>SBML_DOT__peg_._1627 | -
S-aminomethyldihydrolipoylprotein:(6S)-tetrahydrofolate aminomethyltransferase (ammonia-forming) | Tetrahydrofolate + S-Aminomethyldihydrolipoylprotein -> NH3 + 5-10-Methylenetetrahydrofolate + Dihydrolipolprotein | cytosol | 2.1.2.10 | 1599__SBML_DOT>SBML_DOT__peg_._1290 | -

Genes: 1599__SBML_DOT>SBML_DOT__peg_._1626, 1599__SBML_DOT>SBML_DOT__peg_._1627, 1599__SBML_DOT>SBML_DOT__peg_._1232, 1599__SBML_DOT>SBML_DOT__peg_._807, 1599__SBML_DOT>SBML_DOT__peg_._1364, 1599__SBML_DOT>SBML_DOT__peg_._1013, 1599__SBML_DOT>SBML_DOT__peg_._1398, 1599__SBML_DOT>SBML_DOT__peg_._1562, 1599__SBML_DOT>SBML_DOT__peg_._165, 1599__SBML_DOT>SBML_DOT__peg_._1290, 1599__SBML_DOT>SBML_DOT__peg_._1429, 1599__SBML_DOT>SBML_DOT__peg_._1430, 1599__SBML_DOT>SBML_DOT__peg_._1431

Subsystem: Glycine, serine and threonine metabolism